Glyoxylate and dicarboxylate metabolism in Cereibacter sphaeroides 2.4.1
Subsystem of KBase model GCF_000012905.2, a genome-scale metabolic model of Cereibacter sphaeroides 2.4.1. It holds 15 reactions and 21 genes.
The model file names no subsystems; reactions are grouped by the subsystem or pathway that their identifiers have in BiGG, VMH, KEGG or MetaCyc, so a group may be only a fragment of its pathway.

- NAD + Glycerate ⇌ NADH + H+ + Tartronate semialdehyde in the cytosol. (R)-Glycerate:NAD+ oxidoreductase (EC 1.1.1.60), encoded by RSP_2846.
- NADP + Glycerate ⇌ NADPH + H+ + Tartronate semialdehyde in the cytosol. (R)-Glycerate:NADP+ oxidoreductase (EC 1.1.1.60), encoded by RSP_2846.
- Tartrate → H2O + Oxaloacetate in the cytosol. (R,R)-tartrate hydro-lyase (oxaloacetate-forming) (EC 4.2.1.32), encoded by RSP_3145.
- 2 H2O2 → 2 H2O + O2 in the cytosol. hydrogen-peroxide:hydrogen-peroxide oxidoreductase (EC 1.11.1.21, 1.11.1.6), encoded by RSP_0903 and RSP_2380 and RSP_2779.
- NAD + Tartrate ⇌ NADH + H+ + Oxaloglycolate in the cytosol. tartrate dehydrogenase (EC 1.1.1.93), encoded by RSP_3388 and RSP_4031 and RSP_3389.
- NAD + meso-Tartrate ⇌ NADH + H+ + Oxaloglycolate in the cytosol. meso-Tartaric acid:NAD+ oxidoreductase (EC 1.1.1.93), encoded by RSP_3388 and RSP_4031 and RSP_3389.
- 4-Hydroxy-2-oxoglutarate ⇌ Pyruvate + Glyoxalate in the cytosol. 4-hydroxy-2-oxoglutarate glyoxylate-lyase (pyruvate-forming) (EC 4.1.3.16, 4.1.3.42), encoded by RSP_2645.
- NADP + Glycolate ⇌ NADPH + Glyoxalate + H+ in the cytosol. Glycolate:NADP+ oxidoreductase (EC 1.1.1.26, 1.1.1.79), encoded by RSP_2313.
- NAD + Glycolate ⇌ NADH + Glyoxalate + H+ in the cytosol. Glycolate:NAD+ oxidoreductase (EC 1.1.1.26, 1.1.1.29, 1.1.99.14), encoded by RSP_2313.
- H2O + NAD + Glyoxalate ⇌ NADH + 2 H+ + Oxalate in the cytosol. aldehyde dehydrogenase (glyoxylate, NAD), encoded by RSP_2372 and RSP_3533 and RSP_3740 and RSP_4003 and RSP_2318.
- H2O + 10-Formyltetrahydrofolate → Formate + H+ + Tetrahydrofolate in the cytosol. 10-Formyltetrahydrofolate amidohydrolase (EC 3.5.1.10), encoded by RSP_0944.
- NAD + Formate → NADH + CO2 in the cytosol. Formate:NAD+ oxidoreductase (EC 1.17.1.9, 1.2.1.2), encoded by RSP_1821 or RSP_1081.
- H2O + 2-Phosphoglycolate → Phosphate + Glycolate in the cytosol. 2-Phosphoglycolate phosphohydrolase (EC 3.1.3.18), encoded by RSP_2504 and RSP_1278.
- O2 + Glycolate → H2O2 + Glyoxalate in the cytosol. Glycolate:oxygen 2-oxidoreductase (EC 1.1.3.15), encoded by RSP_1020.
- H2O + NAD + Glycolaldehyde → NADH + 2 H+ + Glycolate in the cytosol. glycolaldehyde:NAD+ oxidoreductase (EC 1.2.1.21), no gene assigned.